One subsystem of Path2Models BMID000000140920, a genome-scale metabolic model of Rahnella aquatilis (strain ATCC 33071 / DSM 4594 / JCM 1683 / NBRC 105701 / NCIMB 13365 / CIP 78.65): 30 reactions and 37 genes.
The model assigns no subsystems; reactions are grouped by the KEGG pathway of their KEGG reaction, so a group may be only a fragment of its pathway. Arrows are two-way because the pipeline did not curate directions.

1. D-fructose-1,6-bisphosphate D-glyceraldehyde-3-phosphate-lyase (glycerone-phosphate-forming), EC 4.1.2.13
   D-fructofuranose 1,6-bisphosphate(4-) <-> D-glyceraldehyde 3-phosphate + glycerone phosphate  (intracellular)
   Genes: Rahaq2_3598 or Rahaq2_4960

2. 2-dehydro-3-deoxy-D-gluconate-6-phosphate D-glyceraldehyde-3-phosphate-lyase, EC 4.1.2.-, 4.1.2.14
   pyruvate + D-glyceraldehyde 3-phosphate <-> 2-dehydro-3-deoxy-6-phosphonato-D-gluconate(3-)  (intracellular)
   Genes: Rahaq2_2144

3. ATP:2-dehydro-3-deoxy-D-gluconate 6-phosphotransferase, EC 2.7.1.45
   H(+) + 2-dehydro-3-deoxy-6-phosphonato-D-gluconate(3-) + ADP <-> ATP + 2-dehydro-3-deoxy-D-gluconate  (intracellular)
   Genes: Rahaq2_0134

4. 6-Phospho-D-gluconate hydro-lyase(2-dehydro-3-deoxy-6-phospho-D-gluconate-forming), EC 4.2.1.12
   H2O + 2-dehydro-3-deoxy-6-phosphonato-D-gluconate(3-) <-> 6-phosphonatooxy-D-gluconate  (intracellular)
   Genes: Rahaq2_2108

5. 6-phospho-D-gluconate:NADP+ 2-oxidoreductase (decarboxylating), EC 1.1.1.-, 1.1.1.44
   CO(2) + D-ribulose 5-phosphate(2-) + NADPH <-> 6-phosphonatooxy-D-gluconate + NADP(+)  (intracellular)
   Genes: Rahaq2_1835

6. 6-Phospho-D-glucono-1,5-lactone lactonohydrolase, EC 3.1.1.31
   H2O + 6-O-phosphono-D-glucono-1,5-lactone <-> H(+) + 6-phosphonatooxy-D-gluconate  (intracellular)
   Genes: Rahaq2_3137

7. ATP:D-Gluconate 6-phosphotransferase, EC 2.7.1.12
   H(+) + 6-phosphonatooxy-D-gluconate + ADP <-> ATP + D-gluconate  (intracellular)
   Genes: Rahaq2_0222

8. D-Gluconate:(acceptor) 2-oxidoreductase, EC 1.1.99.3
   H(+) + D-gluconate + FAD <-> H(+) + FADH2 + 2-dehydro-D-gluconate  (intracellular)
   Genes: Rahaq2_2467 or Rahaq2_2468 or Rahaq2_4651 or Rahaq2_4652 or Rahaq2_0014

9. D-gluconate:NADP+ 2-oxidoreductase, EC 1.1.1.215
   H(+) + 2-dehydro-D-gluconate + NADPH <-> D-gluconate + NADP(+)  (intracellular)
   Genes: Rahaq2_0014 or Rahaq2_2467 or Rahaq2_2468 or Rahaq2_4651 or Rahaq2_4652

10. D-glucose-6-phosphate:NADP+ 1-oxidoreductase, EC 1.1.1.49
   H(+) + 6-O-phosphono-D-glucono-1,5-lactone + NADPH <-> NADP(+) + beta-D-glucose 6-phosphate(2-)  (intracellular)
   Genes: Rahaq2_2143

11. alpha-D-Glucose 6-phosphate ketol-isomerase, EC 5.1.3.15, 5.3.1.9
   alpha-D-glucose 6-phosphate(2-) <-> beta-D-glucose 6-phosphate(2-)  (intracellular)
   Genes: Rahaq2_4202 or Rahaq2_2181

12. 2-deoxy-D-ribose-5-phosphate acetaldehyde-lyase (D-glyceraldehyde-3-phosphate-forming), EC 4.1.2.4
   D-glyceraldehyde 3-phosphate + acetaldehyde <-> 2-deoxy-D-ribofuranose 5-phosphate(2-)  (intracellular)
   Genes: Rahaq2_3921

13. R02750, EC 2.7.1.15
   H(+) + 2-deoxy-D-ribofuranose 5-phosphate(2-) + ADP <-> ATP + Deoxyribose  (intracellular)
   Genes: Rahaq2_4522

14. 2-deoxy-D-ribose 1-phosphate 1,5-phosphomutase, EC 5.4.2.7
   2-deoxy-alpha-D-ribose 1-phosphate(2-) <-> 2-deoxy-D-ribofuranose 5-phosphate(2-)  (intracellular)
   Genes: Rahaq2_3919

15. Sedoheptulose-7-phosphate:D-glyceraldehyde-3-phosphate glycolaldehyde transferase, EC 2.2.1.1
   sedoheptulose 7-phosphate(2-) + D-glyceraldehyde 3-phosphate <-> D-xylulose 5-phosphate(2-) + D-ribose 5-phosphate  (intracellular)
   Genes: Rahaq2_1155 or Rahaq2_1323 or Rahaq2_1324 or Rahaq2_3601

16. ATP:D-ribose-5-phosphate diphosphotransferase, EC 2.7.6.1
   H(+) + AMP + 5-phosphoribosyl diphosphate <-> ATP + D-ribose 5-phosphate  (intracellular)
   Genes: Rahaq2_2382

17. D-Ribose 1,5-phosphomutase, EC 5.4.2.2, 5.4.2.7
   alpha-D-ribose 1-phosphate(2-) <-> D-ribose 5-phosphate  (intracellular)
   Genes: Rahaq2_3919 or Rahaq2_3203

18. ATP:D-ribose 5-phosphotransferase, EC 2.7.1.15
   H(+) + ADP + D-ribose 5-phosphate <-> ATP + beta-D-ribose  (intracellular)
   Genes: Rahaq2_4522

19. D-ribose-5-phosphate aldose-ketose-isomerase, EC 5.3.1.20, 5.3.1.6
   D-ribulose 5-phosphate(2-) <-> D-ribose 5-phosphate  (intracellular)
   Genes: Rahaq2_3587

20. D-Ribulose-5-phosphate 3-epimerase, EC 5.1.3.1
   D-xylulose 5-phosphate(2-) <-> D-ribulose 5-phosphate(2-)  (intracellular)
   Genes: Rahaq2_0291 or Rahaq2_1979

21. D-Fructose 6-phosphate:D-glyceraldehyde-3-phosphate glycolaldehyde transferase, EC 2.2.1.1
   D-xylulose 5-phosphate(2-) + D-erythrose 4-phosphate(2-) <-> D-glyceraldehyde 3-phosphate + beta-D-fructofuranose 6-phosphate(2-)  (intracellular)
   Genes: Rahaq2_1155 or Rahaq2_1323 or Rahaq2_1324 or Rahaq2_3601

22. sedoheptulose-7-phosphate:D-glyceraldehyde-3-phosphate glyceronetransferase, EC 2.2.1.2
   D-erythrose 4-phosphate(2-) + beta-D-fructofuranose 6-phosphate(2-) <-> sedoheptulose 7-phosphate(2-) + D-glyceraldehyde 3-phosphate  (intracellular)
   Genes: Rahaq2_1156 or Rahaq2_3890

23. ATP:D-fructose-6-phosphate 1-phosphotransferase, EC 2.7.1.11
   H(+) + D-fructofuranose 1,6-bisphosphate(4-) + ADP <-> ATP + beta-D-fructofuranose 6-phosphate(2-)  (intracellular)
   Genes: Rahaq2_4444 or Rahaq2_0487 or Rahaq2_4437

24. D-Fructose-1,6-bisphosphate 1-phosphohydrolase, EC 3.1.3.11
   H2O + D-fructofuranose 1,6-bisphosphate(4-) <-> beta-D-fructofuranose 6-phosphate(2-) + phosphate  (intracellular)
   Genes: Rahaq2_0487 or Rahaq2_4437 or Rahaq2_4444

25. alpha-D-Glucose 6-phosphate ketol-isomerase, EC 5.3.1.9
   beta-D-fructofuranose 6-phosphate(2-) <-> alpha-D-glucose 6-phosphate(2-)  (intracellular)
   Genes: Rahaq2_4202

26. D-arabino-hex-3-ulose-6-phosphate isomerase, EC 5.3.1.27
   beta-D-fructofuranose 6-phosphate(2-) <-> D-arabino-hex-3-ulose 6-phosphate(2-)  (intracellular)
   Genes: Rahaq2_1981

27. ADP:D-fructose-6-phosphate 1-phosphotransferase, EC 2.7.1.146
   H(+) + AMP + D-fructofuranose 1,6-bisphosphate(4-) <-> ADP + beta-D-fructofuranose 6-phosphate(2-)  (intracellular)
   Genes: Rahaq2_0487 or Rahaq2_4437 or Rahaq2_4444

28. ATP:ribose-1,5-bisphosphate phosphotransferase, EC 2.7.4.23
   5-phosphoribosyl diphosphate + ADP <-> ATP + alpha-D-ribose 1,5-bisphosphate  (intracellular)
   Genes: Rahaq2_0536

29. D-glucose:ubiquinone oxidoreductase, EC 1.1.5.2
   D-glucono-1,5-lactone + Ubiquinol <-> D-glucopyranose + Ubiquinone  (intracellular)
   Genes: Rahaq2_4748 or Rahaq2_4911

30. D-glucose:acceptor 1-oxidoreductase, EC 1.1.99.10, 1.1.99.35
   AH2 + D-glucono-1,5-lactone <-> D-glucopyranose + an oxidized electron acceptor  (intracellular)
   Genes: Rahaq2_4748 or Rahaq2_4911

Subsystem: Pentose phosphate pathway